Vitamin B6 Metabolism in Bacteroides thetaiotaomicron VPI-5482
Subsystem of iexGF_MM_BT (opencobra/cobratoolbox), a genome-scale metabolic model of Bacteroides thetaiotaomicron VPI-5482. It holds 15 reactions and 6 genes.

- BTru5p-D + BTgln-L + BTg3p => 3 BTh2o + BTh + BTglu-L + BTpi + BTpydx5p in the cytosol. Pyridoxine biosynthesis glutamine amidotransferase, no gene assigned.
- 2 BTh2o + BTnh4 + 0.5 BTo2 + BTpydx <=> 2 BTh2o2 + BTpydam in the cytosol. pyridoxal oxidase, encoded by BT_1577.
- BTo2 + BTpydxn <=> BTh2o2 + BTpydx in the cytosol. pyridoxine oxidase, encoded by BT_1577.
- BTatp + BTpydx => BTh + BTadp + BTpydx5p in the cytosol. pyridoxal kinase, encoded by BT_4458.
- BTatp + BTpydam => BTh + BTadp + BTpyam5p in the cytosol. pyridoxamine kinase, encoded by BT_4458.
- BTatp + BTpydxn => BTh + BTadp + BTpdx5p in the cytosol. pyridoxine kinase, encoded by BT_4458.
- MMh2o + MMpyam5p => MMpi + MMpydam in the cytosol. hypothetical enyme, encoded by 57028.1.
- MMatp + MMpydam => MMadp + MMh + MMpyam5p in the cytosol. pyridoxamine kinase, encoded by 216134.1.
- MMh2o + MMo2 + MMpyam5p <=> MMh2o2 + MMnh4 + MMpydx5p in the cytosol. pyridoxamine 5'-phosphate oxidase, encoded by 103711.1.
- MMo2 + MMpdx5p <=> MMh2o2 + MMpydx5p in the cytosol. pyridoxine 5'-phosphate oxidase, encoded by 103711.1.
- MMh2o + MMpydx5p => MMpi + MMpydx in the cytosol. Pyridoxal 5-phosphate phosphatase, encoded by 57028.1.
- MMh2o + MMo2 + MMpydx => MMh2o2 + MM4pyrdx in the cytosol. pyridoxal dehydrogenase, encoded by 11761.1.
- MMatp + MMpydx => MMadp + MMh + MMpydx5p in the cytosol. pyridoxal kinase, encoded by 216134.1.
- MMh2o + MMpdx5p => MMpi + MMpydxn in the cytosol. Pyridoxine 5-phosphate phosphatase, encoded by 57028.1.
- MMatp + MMpydxn => MMadp + MMh + MMpdx5p in the cytosol. pyridoxine kinase, encoded by 216134.1.